AGORA2 Streptococcus agalactiae GB00663, a genome-scale metabolic model of Streptococcus agalactiae GB00663: subsystems with one or two reactions

1. 4-oxalocrotonate tautomerase, EC 5.3.2.6
   2-Hydroxymuconate <-> 4-Oxalocrotonate  (cytosol)
   Genes: SAG0338_RS115635
2. 4-carboxymuconolactone decarboxylase, EC 4.1.1.44
   2-Carboxy-2,5-dihydro-5-oxofuran-2-acetate + H+ -> 5-Oxo-4,5-dihydrofuran-2-acetate + CO2  (cytosol)
   Genes: SAG0338_RS117120 or QOR44_RS02390
Subsystem: Benzoate degradation

1. 2-Isopentenyl-diphosphate:ATP delta2-isopentenyltransferase
   ATP + Dimethylallyl diphosphate + H+ <-> Isopentenyladenosine-5-triphosphate + Diphosphate  (cytosol)
   Genes: SAG0338_RS119125 or WP_000690162.1
2. 2-Isopentenyl-diphosphate:ADP delta2-isopentenyltransferase
   ADP + Dimethylallyl diphosphate + H+ <-> Isopnetenyladenosine-5-diphosphate + Diphosphate  (cytosol)
   Genes: SAG0338_RS119125 or WP_000690162.1
Subsystem: Zeatin biosynthesis

1. (3S)-3-Hydroxyacyl-CoA:NAD+ oxidoreductase
   (Hydroxymethylphenyl)succinyl-CoA + NAD+ <-> Benzoylsuccinyl-CoA + H+ + NADH  (cytosol)
   Genes: SAG0338_RS116150
2. 4-Carboxymethyl-4-methylbut-2-en-1,4-olide methylmutase
   4-Methylmuconolactone <-> 3-Methylmuconolactone  (cytosol)
   Genes: WP_001182532.1
Subsystem: Toluene degradation

1. 3-Hydroxypropionyl-CoA hydro-lyase
   3-hydroxypropanoyl-CoA(4-) <-> H2O + acryloyl-CoA(4-)  (cytosol)
   Genes: WP_000667365.1
Subsystem: Carbon fixation pathways in prokaryotes

1. UDP-apiose:apigenin 7-O-beta-D-glucoside 2-O-beta-D-apiofuranosyltransferase
   Apigenin 7-O-beta-D-glucoside + UDP-apiose <-> Apigenin 7-O-[beta-D-apiosyl-(1->2)-beta-D-glucoside] + H+ + UDP  (cytosol)
   Genes: SAG0338_RS120615
2. Digalacturonate hydrolase
   Digalacturonate + H2O <-> 2 D-Galacturonate  (cytosol)
   Genes: SAG0338_RS117520
Subsystem: Plant polysaccharide degradation

1. CMP-N-acetylneuraminate:alpha-N-acetylneuraminyl-2,3-beta-D-galactoside alpha-2,8-N-acetylneuraminyltransferase
   CMP-N-acetyl-beta-neuraminate(2-) + alpha-N-acetylneuraminosyl-(2->3)-beta-D-galactosyl-(1->4)-beta-D-glucosylceramide(1-) <-> CMP + GD3 + H+  (cytosol)
   Genes: SAG0338_RS114990
2. CMP-N-acetylneuraminate:alpha-N-acetylneuraminyl-2,3-beta-D-galactoside alpha-2,8-N-acetylneuraminyltransferase
   alpha-N-Acetylneuraminyl-2,3-beta-D-galactosyl-R + CMP-N-acetyl-beta-neuraminate(2-) <-> alpha-N-Acetylneuraminyl-2,8-alpha-N-acetylneuraminyl-2,3-beta-D- galactosyl-R + CMP + H+  (cytosol)
   Genes: SAG0338_RS114990
Subsystem: N-glycan degradation

1. L-ascorbate 6-phosphate lactonase, EC 3.1.1.-
   L-ascorbate-6-phosphate + H2O -> 3-keto-L-gulonate-6-phosphate + H+  (cytosol)
   Genes: SAG0338_RS117165
2. galactarate dehydratase, EC 4.2.1.42
   D-Galactarate -> 5-Dehydro-4-deoxy-D-glucarate + H2O  (cytosol)
   Genes: WP_000277598.1 or SAG0338_RS121335 or SAG0338_RS111795
Subsystem: Ascorbate and aldarate metabolism

1. biotin-carboxyl-carrier-protein:carbon-dioxide ligase (ADP-forming)
   Holocarboxylase (biotin covalent bound to Lys residue of apoC) + ATP + Bicarbonate -> ADP + Carboxybiotin-carboxyl-carrier protein + H+ + phosphate  (cytosol)
   Genes: (unknown gene and SAG0338_RS113675 and SAG0338_RS120850 and SAG0338_RS120840) or WP_001084004.1
2. Biotin synthase, EC 2.8.1.6
   S-Adenosyl-L-methionine + Dethiobiotin + Sulfur -> Biotin + 5-Deoxyadenosine + H+ + L-methionine  (cytosol)
   Genes: 1154929.3.1388.peg
Subsystem: Biotin metabolism

1. biuret amidohydrolase
   Biuret + H2O <-> Allophanate + Ammonium  (cytosol)
   Genes: WP_000594935.1 or def or SAG0338_RS111375 or SAG0338_RS117380
2. Biuret amidohydrolase
   Biuret + H2O + H+ <-> CO2 + Ammonium + Urea  (cytosol)
   Genes: WP_000594935.1 or def or SAG0338_RS111375 or SAG0338_RS117380
Subsystem: Atrazine degradation

1. (3S)-citryl-CoA oxaloacetate-lyase (acetyl-CoA-forming)
   (3S)-Citryl-CoA <-> Acetyl-CoA + H+ + Oxaloacetate  (cytosol)
   Genes: SAG0338_RS119255 or WP_000134312.1
2. methyloxaloacetate carboxy-lyase (2-oxobutanoate-forming)
   2-Oxobutanoate + CO2 <-> H+ + Methyloxaloacetate  (cytosol)
   Genes: SAG0338_RS111330 or WP_000348821.1
Subsystem: C5-branched dibasic acid metabolism

1. 3alpha,7alpha,24-trihydroxy-5beta-cholestanoyl-CoA oxidoreductase (NAD)
   25(S)-trihydroxycoprostanoyl-CoA + NAD+ <-> 3a,7a-Dihydroxy-5b-24-oxocholestanoyl-CoA + H+ + NADH  (cytosol)
   Genes: SAG0338_RS116150
Subsystem: Steroid metabolism

1. glutamyl-tRNA reductase, EC 1.2.1.70
   L-Glutamyl-tRNA(Glu) + H+ + NADPH -> L-Glutamate 1-semialdehyde + NADP+ + tRNA (Glu)  (cytosol)
2. Glutamyl-tRNA synthetase, EC 6.1.1.17
   ATP + L-glutamate + tRNA (Glu) -> AMP + L-Glutamyl-tRNA(Glu) + Diphosphate  (cytosol)
   Genes: SAG0338_RS118980
Subsystem: tRNA Charging

1. Sphingomyelin Phosphodiesterase, EC 3.1.4.12
   H2O + sphingomyelin betaine -> choline phosphate(1-) + N-acylsphingosine + H+  (cytosol)
   Genes: SAG0338_RS117600 or WP_000033934.1
Subsystem: Sphingolipid metabolism

1. isochorismatase, EC 3.3.2.1
   H2O + Isochorismate -> 2,3-Dihydro-2,3-dihydroxybenzoate + Pyruvate  (cytosol)
   Genes: SAG0338_RS116085 or WP_000128173.1 or WP_000158740.1
Subsystem: Biosynthesis of siderophore group nonribosomal peptides

1. 3-deoxy-manno-octulosonate cytidylyltransferase, EC 2.7.7.38
   CTP + 3-Deoxy-D-manno-2-octulosonate -> CMP-3-deoxy-D-manno-octulosonate + Diphosphate  (cytosol)
   Genes: QOR44_RS09075 or SAG0338_RS117475
2. dTDP-4-dehydrorhamnose reductase, reversible, EC 1.1.1.133
   dTDP-4-dehydro-6-deoxy-L-mannose(2-) + H+ + NADPH <-> dTDP-L-rhamnose + NADP+  (cytosol)
   Genes: SAG0338_RS111835 or SAG0338_RS111835
Subsystem: Lipopolysaccharide biosynthesis

1. [Protein]-L-serine epimerase
   Protein serine <-> [Protein]-D-serine  (cytosol)
   Genes: SAG0338_RS115810 or WP_000378349.1
2. ATP:protein-L-histidine N(pi)-phosphotransferase
   ATP + Protein histidine -> ADP + H+ + Protein N-pros-phosphohistidine  (cytosol)
   Genes: WP_000047534.1 or SAG0338_RS118535
Subsystem: Histone phosphorylation

1. cis-2-Methyl-5-isopropylhexa-2,5-dienal dehydrogenase
   cis-2-Methyl-5-isopropylhexa-2,5-dienal + H2O + NAD+ <-> cis-2-Methyl-5-isopropylhexa-2,5-dienoic acid + 2 H+ + NADH  (cytosol)
   Genes: SAG0338_RS120135 or WP_000542446.1
2. trans-2-Methyl-5-isopropylhexa-2,5-dienal dehydrogenase
   H2O + NAD+ + trans-2-Methyl-5-isopropylhexa-2,5-dienal <-> 2 H+ + NADH + trans-2-Methyl-5-isopropylhexa-2,5-dienoic acid  (cytosol)
   Genes: WP_000542446.1 or SAG0338_RS120135
Subsystem: Limonene and pinene degradation

1. N-Methyl-2-oxoglutaramate methylamidohydrolase
   H2O + N-Methyl-2-oxoglutaramate <-> 2-Oxoglutarate + methylammonium  (cytosol)
   Genes: WP_000392202.1 or WP_001875682.1 or WP_000824615.1 or WP_000511832.1 or WP_000231326.1
Subsystem: Primary amine metabolism

1. ITP oxaloacetate carboxy lyase adding ITP phosphoenolpyruvate forming, irreversible
   ITP(3-) + Oxaloacetate -> CO2 + IDP(3-) + Phosphoenolpyruvate  (cytosol)
   Genes: WP_000595814.1 or SAG0338_RS120085
Subsystem: Citric acid cycle

1. Oxaloacetate Decarboxylase, EC 1.1.1.38, 1.1.1.40, 4.1.1.-, 4.1.1.3
   H+ + Oxaloacetate -> CO2 + Pyruvate  (cytosol)
   Genes: SAG0338_RS111330 or WP_000348821.1
2. ATP:(R)-Glycerate 3-Phosphotransferase Ec:2.7.1.31
   ATP + D-glycerate -> 3-Phospho-D-glycerate + ADP + H+  (cytosol)
   Genes: SAG0338_RS0111100 or SAG0338_RS119830 or SAG0338_RS120230 or SAG0338_RS113850 or WP_000869908.1
Subsystem: Unassigned

1. (Z)-phenylacetaldehyde-oxime hydro-lyase
   (Z)-Phenylacetaldehyde oxime <-> Benzyl cyanide + H2O  (cytosol)
   Genes: WP_000369172.1 or WP_000625940.1 or SAG0338_RS116205
Subsystem: Cyanoamino acid metabolism

1. Inorganic Diphosphatase, EC 3.6.1.1
   H2O + Diphosphate -> H+ + 2 phosphate  (cytosol)
   Genes: SAG0338_RS111700 or QOR44_RS06870
Subsystem: Oxidative phosphorylation

1. RE1944, EC 2.3.1.65
   ATP + Lipoate <-> lipoyl-AMP(1-) + Diphosphate  (cytosol)
   Genes: SAG0338_RS113425 or SAG0338_RS120120
Subsystem: Lipoate metabolism

1. Se-Adenosylselenohomocysteine Hydrolase, EC 3.3.1.1
   H2O + Se-Adenosylselenohomocysteine -> Adenosine + Selenohomocysteine  (cytosol)
   Genes: WP_000128173.1 or SAG0338_RS116085 or WP_000158740.1
2. Selenate Adenylyltransferase, EC 2.7.7.4
   ATP + H+ + selenate -> Adenylylselenate + Diphosphate  (cytosol)
   Genes: WP_000802348.1
Subsystem: Selenoamino acid metabolism

1. Superoxide Dismutase, EC 1.15.1.1
   2 H+ + 2 superoxide -> Hydrogen peroxide + O2  (cytosol)
   Genes: SAG0338_RS113875
2. hydrogen peroxide reductase (thioredoxin), EC 1.11.1.7
   Hydrogen peroxide + Reduced thioredoxin -> 2 H2O + Oxidized thioredoxin  (cytosol)
   Genes: SAG0338_RS116335
Subsystem: ROS detoxification

1. Hypotaurine:NAD+ Oxidoreductase
   H2O + Hypotaurine + NAD+ <-> H+ + NADH + Taurine  (cytosol)
   Genes: WP_000043884.1
2. L-arginine:taurine amidinotransferase
   L-arginine + Taurine <-> Ornithine + Taurocyamine  (cytosol)
   Genes: SAG0338_RS118120 or fsa or SAG0338_RS117210
Subsystem: Taurine and hypotaurine metabolism

1. triphosphoribosyl-dephospho-CoA synthase
   ATP + Dephospho-CoA + H+ <-> Adenine + 2-(5-triphosphoribosyl)-3-dephospho-CoA  (cytosol)
   Genes: SAG0338_RS111535 or WP_000156043.1 or upp or SAG0338_RS115740 or WP_000103845.1
2. Peptide-methionine thioredoxin-disulfide S-oxidoreductase
   H2O + Peptide-L-methionine + Oxidized thioredoxin <-> Peptide-L-methionine (R)-S-oxide + Reduced thioredoxin  (cytosol)
   Genes: SAG0338_RS113320
Subsystem: Others

1. ATP:Pantothenate 4-Phosphotransferase, EC 2.7.1.33
   N-[(R)-pantothenoyl]-L-cysteinate + ATP <-> N-((R)-4-Phosphopantothenoyl)-L-cysteine + ADP + H+  (cytosol)
   Genes: SAG0338_RS113230
Subsystem: CoA catabolism

1. Alcohol Dehydrogenase Bile Acid Biosynthesis
   NAD+ + 5beta-cholestane-3alpha,7alpha,26-triol <-> H+ + NADH + 3alpha,7alpha-dihydroxy-5beta-cholestan-26-al  (cytosol)
   Genes: QOR44_RS07990 or SAG0338_RS119615 or SAG0338_RS117135 or SAG0338_RS119610
Subsystem: Bile acid synthesis